Exchange and demand reactions in an organism or community that the file does not name
Subsystem of ecoli_rdeFBA2 (YannickDuport/rdeFBA-Variability), a genome-scale metabolic model of an organism or community that the file does not name. It holds 109 reactions.

Boundary reactions, cytosol, leaves the system: Isocitrate lyase; Malate synthase A; Pyruvate dehydrogenase; Acetate kinase A; Aconitase A; Aconitase B; Acetyl-CoA synthetase; Acetaldehyde dehydrogenase; Adenylate kinase; F0F1-ATPase; Cytochrome oxidase bd; Cytochrome oxidase bo3; D-Lactate dehydrogenase 1; D-Lactate dehydrogenase (cyctochrome); Enolase; Fructose-1,6-bisphosphatate aldolase; Fructose-1,6-bisphosphatase; Formate dehydrogenase-N; Formate dehydrogenase-O; Fumarate reductase; Fumarase A; Fumarase B; Fumarase C; UDP-glucose 4-epimerase; Galactokinase; Aldose 1-epimerase (mutorotase); Aldose 1-epimerase (mutorotase); Galactose-1-phosphate uridylyltransferase; UDP-glucose-1-phosphate uridylyltransferase; Glyceraldehyde-3-phosphate dehydrogenase-A complex; Glucokinase; Glycerol-3-phosphate dehydrogenase (anaerobic); Glycerol-3-phosphate dehydrogenase (aerobic); Glycerol kinase; Citrate synthase; 6-Phosphogluconate dehydrogenase (decarboxylating); Phosphoglycerate mutase 1; Phosphoglycerate mutase 2; Glycerol-3-phosphate-dehydrogenase-[NAD(P)+]; Isocitrate dehydrogenase; Beta-galactosidase (LACTase); Malic enzyme (NADP); Malate dehydrogenase; NADH dehydrogenase II; NADH dehydrogenase I; Phosphoenolpyruvate carboxykinase; Phosphofructokinase; Phosphofructokinase B; Pyruvate formate lyase 1; Pyruvate formate lyase 2; Phosphoglucose isomerase; Phosphoglycerate kinase; 6-Phosphogluconolactonase; Phosphoglucomutase; Pyridine nucleotide transhydrogenase; Pyridine nucleotide transhydrogenase; Inorganic pyrophosphatase; Phosphoenolpyruvate carboxylase; Phosphoenolpyruvate synthase; Phosphotransacetylase; Pyruvate Kinase II; Pyruvate Kinase I; Ribokinase; Ribulose phosphate 3-epimerase; Ribose-5-phosphate isomerase A; Ribose-5-phosphate isomerase B; Succinate dehydrogenase; Succinate dehydrogenase complex; Malic enzyme (NAD); 2-Ketoglutarate dehyrogenase; Succinyl-CoA synthetase; Transaldolase A; Transaldolase B; Transketolase I; Transketolase I; Transketolase II; Transketolase II; Triosphosphate Isomerase; Glucose 6-phosphate-1-dehydrogenase; Formate transport; Glucose transport; Glucose transport (low affinity); Glycerol transporter; Lactose permease; Phosphate transport; Ribose transport; Succinate transport; Succinate transport; Succinate transport; Succinate efflux; L-aspartase; Ribosome; Aerobic/Anaerobic response regulator; Catabolite activator protein; Dicarboxylate response regulator; Dicarboxylate response sensor; Fatty acid/Acetate response regulator; Aerobic/Anaerobic response regulator; Galactose operon repressor; Galactose operon repressor; Glycerol response regulator; Fatty acid/Acetate response regulator; Lactose operon repressor; Glucose response regulator; Pyruvate response regulator; Ribose response regulator; Ribose response regulator; Quota_rest; Quota_protein.